target_model_Cluster25_nrps_ladderane_arylpolyene (kaist-sbml/gem): Glycerolipid metabolism
Organism: an organism or community that the file does not name
5 reactions and 12 genes.

reaction | equation | compartment | EC | gene rule | PMID
R04470: Digalactosyl-diacylglycerol galactohydrolase | Digalactosyl-diacylglycerol + H2O ⇌ D-Galactose + 1,2-Diacyl-3-beta-D-galactosyl-sn-glycerol | cytoplasm | - | SAP1_RS07870 or SAP1_RS08725 or SAP1_RS05935 or SAP1_RS37435 | -
R02250: triacylglycerol acylhydrolase | a triacylglycerol + H2O ⇌ 1,2-diacyl-sn-glycerol + H+ + Fatty | cytoplasm | - | SAP1_RS17960 or SAP1_RS36510 or SAP1_RS33805 or SAP1_RS30210 | -
R02240: ATP:1,2-diacylglycerol 3-phosphotransferase | ADP + H+ + Phosphatidate ⇌ 1,2-diacyl-sn-glycerol + ATP | cytoplasm | - | SAP1_RS11940 or SAP1_RS15710 | -
R02687: 1,2-diacyl-sn-glycerol acylhydrolase | Fatty + 1-Acylglycerol ⇌ H2O + 1,2-diacyl-sn-glycerol | cytoplasm | - | SAP1_RS17960 or SAP1_RS36510 or SAP1_RS33805 or SAP1_RS30210 | -
R02239: 1,2-diacyl-sn-glycerol 3-phosphate phosphohydrolase | 1,2-diacyl-sn-glycerol + Phosphate ⇌ Phosphatidate + H2O | cytoplasm | - | SAP1_RS09945 or SAP1_RS38560 | -